One subsystem of E. coli iJR904 (bioasp/meneco-pp), a genome-scale metabolic model of an organism or community that the file does not name: 146 reactions.
The model file names no subsystems; reactions are grouped by the subsystem or pathway that their identifiers have in BiGG, VMH, KEGG or MetaCyc, so a group may be only a fragment of its pathway.

1. 2-acyl-glycerophospho-ethanolamine acyltransferase (n-C14:0)
   2-Acyl-sn-glycero-3-phosphoethanolamine (n-C14:0) + ATP C10H12N5O13P3 + Tetradecanoate (n-C14:0) -> Phosphatidylethanolamine (ditetradecanoyl, n-C14:0) + Diphosphate + AMP C10H12N5O7P  (cytosol)

2. 2-acyl-glycerophospho-glycerol acyltransferase (n-C14:0)
   2-Acyl-sn-glycero-3-phosphoglycerol (n-C14:0) + ATP C10H12N5O13P3 + Tetradecanoate (n-C14:0) -> Diphosphate + AMP C10H12N5O7P + Phosphatidylglycerol (ditetradecanoyl, n-C14:0)  (cytosol)

3. Lysophospholipase L2 (acyltransferase, 2-acyl-glycerophosphoethanolamine, n-C14:0)
   2-Acyl-sn-glycero-3-phosphoethanolamine (n-C14:0) + Phosphatidylglycerol (ditetradecanoyl, n-C14:0) -> Sn-Glycero-3-phosphoethanolamine + Acyl phosphatidylglycerol (n-C14:0)  (cytosol)

4. Glycerophosphodiester phosphodiesterase (Glycerophosphoethanolamine), EC 3.1.4.2, 3.1.4.46
   Sn-Glycero-3-phosphoethanolamine + H2O -> H+ + Glycerol 3-phosphate + Ethanolamine  (cytosol)

5. Glycerol-3-phosphate acyltransferase (C12:0), EC 2.3.1.15
   Dodecanoyl-ACP (n-C12:0ACP) + Glycerol 3-phosphate -> ACP + 1-dodecanoyl-sn-glycerol 3-phosphate  (cytosol)

6. Glycerol-3-phosphate acyltransferase (C14:0), EC 2.3.1.15
   Glycerol 3-phosphate + Myristoyl-ACP (n-C14:0ACP) -> 1-tetradecanoyl-sn-glycerol 3-phosphate + ACP  (cytosol)

7. Glycerol-3-phosphate acyltransferase (C16:0), EC 2.3.1.15
   Glycerol 3-phosphate + Palmitoyl-ACP (n-C16:0ACP) -> ACP + 1-hexadecanoyl-sn-glycerol 3-phosphate  (cytosol)

8. 1-hexadecanoyl-sn-glycerol 3-phosphate O-acyltransferase (n-C16:0), EC 2.3.1.51
   1-hexadecanoyl-sn-glycerol 3-phosphate + Palmitoyl-ACP (n-C16:0ACP) -> ACP + 1,2-dihexadecanoyl-sn-glycerol 3-phosphate  (cytosol)

9. Phosphatidate phosphatase (n-C16:0), EC 3.1.3.4
   H2O + 1,2-dihexadecanoyl-sn-glycerol 3-phosphate -> Phosphate + 1,2-Diacyl-sn-glycerol (dihexadecanoyl, n-C16:0)  (cytosol)

10. Diacylglycerol kinase (n-C16:0), EC 2.7.1.107
   1,2-Diacyl-sn-glycerol (dihexadecanoyl, n-C16:0) + ATP C10H12N5O13P3 -> ADP C10H12N5O10P2 + H+ + 1,2-dihexadecanoyl-sn-glycerol 3-phosphate  (cytosol)

11. Glycerol-3-phosphate acyltransferase (C18:0), EC 2.3.1.15
   Glycerol 3-phosphate + Octadecanoyl-ACP (n-C18:0ACP) -> 1-octadecanoyl-sn-glycerol 3-phosphate + ACP  (cytosol)

12. 1-octadecanoyl-sn-glycerol 3-phosphate O-acyltransferase (n-C18:0), EC 2.3.1.51
   1-octadecanoyl-sn-glycerol 3-phosphate + Octadecanoyl-ACP (n-C18:0ACP) -> ACP + 1,2-dioctadecanoyl-sn-glycerol 3-phosphate  (cytosol)

13. CDP-diacylglycerol synthetase (n-C18:0), EC 2.7.7.41
   CTP C9H12N3O14P3 + H+ + 1,2-dioctadecanoyl-sn-glycerol 3-phosphate -> Diphosphate + CDP-1,2-dioctadecanoylglycerol  (cytosol)

14. CDP-Diacylglycerol pyrophostatase (n-C18:0), EC 3.6.1.26
   CDP-1,2-dioctadecanoylglycerol + H2O -> 2 H+ + CMP C9H12N3O8P + 1,2-dioctadecanoyl-sn-glycerol 3-phosphate  (cytosol)

15. Phosphatidylserine syntase (n-C18:0), EC 2.7.8.8
   CDP-1,2-dioctadecanoylglycerol + ser-L -> H+ + Phosphatidylserine (dioctadecanoyl, n-C18:0) + CMP C9H12N3O8P  (cytosol)

16. Phosphatidylserine decarboxylase (n-C18:0), EC 4.1.1.65
   H+ + Phosphatidylserine (dioctadecanoyl, n-C18:0) -> CO2 + Phosphatidylethanolamine (dioctadecanoyl, n-C18:0)  (cytosol)

17. Glycerol-3-phosphate acyltransferase (C18:1), EC 2.3.1.15
   Glycerol 3-phosphate + Cis-octadec-11-enoyl-[acyl-carrier protein] (n-C18:1) -> 1-octadec-11-enoyl-sn-glycerol 3-phosphate + ACP  (cytosol)

18. 1-octadec-7-enoyl-sn-glycerol 3-phosphate O-acyltransferase (n-C18:1), EC 2.3.1.51
   1-octadec-11-enoyl-sn-glycerol 3-phosphate + Cis-octadec-11-enoyl-[acyl-carrier protein] (n-C18:1) -> 1,2-dioctadec-11-enoyl-sn-glycerol 3-phosphate + ACP  (cytosol)

19. CDP-diacylglycerol synthetase (n-C18:1), EC 2.7.7.41
   CTP C9H12N3O14P3 + H+ + 1,2-dioctadec-11-enoyl-sn-glycerol 3-phosphate -> CDP-1,2-dioctadec-11-enoylglycerol + Diphosphate  (cytosol)

20. Phosphatidylglycerol synthase (n-C18:1), EC 2.7.8.5
   CDP-1,2-dioctadec-11-enoylglycerol + Glycerol 3-phosphate -> H+ + CMP C9H12N3O8P + Phosphatidylglycerophosphate (dioctadec-11-enoyl, n-C18:1)  (cytosol)

21. Phosphatidylglycerol phosphate phosphatase (n-C18:1), EC 3.1.3.27
   H2O + Phosphatidylglycerophosphate (dioctadec-11-enoyl, n-C18:1) -> Phosphate + Phosphatidylglycerol (dioctadec-11-enoyl, n-C18:1)  (cytosol)

22. Lysophospholipase L2 (acyltransferase, 2-acyl-glycerophosphoethanolamine, n-C18:1)
   2-Acyl-sn-glycero-3-phosphoethanolamine (n-C18:1) + Phosphatidylglycerol (dioctadec-11-enoyl, n-C18:1) -> Sn-Glycero-3-phosphoethanolamine + Acyl phosphatidylglycerol (n-C18:1)  (cytosol)

23. Phosphatidylserine syntase (n-C18:1), EC 2.7.8.8
   CDP-1,2-dioctadec-11-enoylglycerol + ser-L -> H+ + Phosphatidylserine (dioctadec-11-enoyl, n-C18:1) + CMP C9H12N3O8P  (cytosol)

24. Phosphatidylserine decarboxylase (n-C18:1), EC 4.1.1.65
   H+ + Phosphatidylserine (dioctadec-11-enoyl, n-C18:1) -> CO2 + Phosphatidylethanolamine (dioctadec-11-enoyl, n-C18:1)  (cytosol)

25. Phosphatidate phosphatase (n-C18:1)
   H2O + 1,2-dioctadec-11-enoyl-sn-glycerol 3-phosphate -> 1,2-Diacyl-sn-glycerol (dioctadec-11-enoyl, n-C18:1) + Phosphate  (cytosol)

26. Diacylglycerol kinase (n-C18:1)
   1,2-Diacyl-sn-glycerol (dioctadec-11-enoyl, n-C18:1) + ATP C10H12N5O13P3 -> 1,2-dioctadec-11-enoyl-sn-glycerol 3-phosphate + ADP C10H12N5O10P2 + H+  (cytosol)

27. Phosphatidylglycerol synthase (n-C14:0)
   CDP-1,2-ditetradecanoylglycerol + Glycerol 3-phosphate -> H+ + Phosphatidylglycerophosphate (ditetradecanoyl, n-C14:0) + CMP C9H12N3O8P  (cytosol)

28. Phosphatidylglycerol phosphate phosphatase (n-C14:0)
   H2O + Phosphatidylglycerophosphate (ditetradecanoyl, n-C14:0) -> Phosphate + Phosphatidylglycerol (ditetradecanoyl, n-C14:0)  (cytosol)

29. Lysophospholipase L2 (acyltransferase, 2-acyl-glycerophosphoglycerol, n-C14:0)
   2-Acyl-sn-glycero-3-phosphoglycerol (n-C14:0) + Phosphatidylglycerol (ditetradecanoyl, n-C14:0) -> Glycerophosphoglycerol + Acyl phosphatidylglycerol (n-C14:0)  (cytosol)

30. Glycerophosphodiester phosphodiesterase (Glycerophosphoglycerol), EC 3.1.4.46
   Glycerophosphoglycerol + H2O -> H+ + Glycerol 3-phosphate + Glycerol  (cytosol)

31. Phosphatidylglycerol synthase (n-C16:0), EC 2.7.8.5
   CDP-1,2-dihexadecanoylglycerol + Glycerol 3-phosphate -> H+ + Phosphatidylglycerophosphate (dihexadecanoyl, n-C16:0) + CMP C9H12N3O8P  (cytosol)

32. Phosphatidylglycerol phosphate phosphatase (n-C16:0), EC 3.1.3.27
   H2O + Phosphatidylglycerophosphate (dihexadecanoyl, n-C16:0) -> Phosphatidylglycerol (dihexadecanoyl, n-C16:0) + Phosphate  (cytosol)

33. Lysophospholipase L2 (acyltransferase, 2-acyl-glycerophosphoethanolamine, n-C16:0)
   2-Acyl-sn-glycero-3-phosphoethanolamine (n-C16:0) + Phosphatidylglycerol (dihexadecanoyl, n-C16:0) -> Sn-Glycero-3-phosphoethanolamine + Acyl phosphatidylglycerol (n-C16:0)  (cytosol)

34. Lysophospholipase L2 (acyltransferase, 2-acyl-glycerophosphoglycerol, n-C16:0)
   2-Acyl-sn-glycero-3-phosphoglycerol (n-C16:0) + Phosphatidylglycerol (dihexadecanoyl, n-C16:0) -> Glycerophosphoglycerol + Acyl phosphatidylglycerol (n-C16:0)  (cytosol)

35. 1-tetradec-7-enoyl-sn-glycerol 3-phosphate O-acyltransferase (n-C14:1), EC 2.3.1.51
   1-tetradec-7-enoyl-sn-glycerol 3-phosphate + Cis-tetradec-7-enoyl-[acyl-carrier protein] (n-C14:1) -> 1,2-ditetradec-7-enoyl-sn-glycerol 3-phosphate + ACP  (cytosol)

36. CDP-diacylglycerol synthetase (n-C14:1), EC 2.7.7.41
   CTP C9H12N3O14P3 + H+ + 1,2-ditetradec-7-enoyl-sn-glycerol 3-phosphate -> CDP-1,2-ditetradec-7-enoylglycerol + Diphosphate  (cytosol)

37. CDP-Diacylglycerol pyrophostatase (n-C14:1), EC 3.6.1.26
   CDP-1,2-ditetradec-7-enoylglycerol + H2O -> 2 H+ + 1,2-ditetradec-7-enoyl-sn-glycerol 3-phosphate + CMP C9H12N3O8P  (cytosol)

38. Phosphatidate phosphatase (n-C14:1)
   H2O + 1,2-ditetradec-7-enoyl-sn-glycerol 3-phosphate -> 1,2-Diacyl-sn-glycerol (ditetradec-7-enoyl, n-C14:1) + Phosphate  (cytosol)

39. 1-hexadec-7-enoyl-sn-glycerol 3-phosphate O-acyltransferase (n-C16:1), EC 2.3.1.51
   1-hexadec-9-enoyl-sn-glycerol 3-phosphate + Cis-hexadec-9-enoyl-[acyl-carrier protein] (n-C16:1) -> ACP + 1,2-dihexadec-9-enoyl-sn-glycerol 3-phosphate  (cytosol)

40. Phosphatidate phosphatase (n-C16:1)
   H2O + 1,2-dihexadec-9-enoyl-sn-glycerol 3-phosphate -> 1,2-Diacyl-sn-glycerol (dihexadec-9-enoyl, n-C16:1) + Phosphate  (cytosol)

41. Diacylglycerol kinase (n-C16:1)
   1,2-Diacyl-sn-glycerol (dihexadec-9-enoyl, n-C16:1) + ATP C10H12N5O13P3 -> ADP C10H12N5O10P2 + H+ + 1,2-dihexadec-9-enoyl-sn-glycerol 3-phosphate  (cytosol)

42. Apolipoprotein N-acyltransferase (phosphatidylethanolamine, periplasm)
   Applipoprotein + Phosphatidylethanolamine (dihexadecanoyl, n-C16:0) -> 2-Acyl-sn-glycero-3-phosphoethanolamine (n-C16:0) + Lipoprotein  (periplasm)

43. Aldose reductase (acetol)
   Acetol cytosol + H+ + NADH -> NAD+ + (R)-Propane-1,2-diol  (cytosol)

44. CDP-Diacylglycerol pyrophostatase (n-C12:0), EC 3.6.1.26
   CDP-1,2-didodecanoylglycerol + H2O -> 2 H+ + 1,2-didodecanoyl-sn-glycerol 3-phosphate + CMP C9H12N3O8P  (cytosol)

45. CDP-Diacylglycerol pyrophostatase (n-C14:0), EC 3.6.1.26
   CDP-1,2-ditetradecanoylglycerol + H2O -> 1,2-ditetradecanoyl-sn-glycerol 3-phosphate + 2 H+ + CMP C9H12N3O8P  (cytosol)

46. Phosphatidate phosphatase (n-C14:0)
   H2O + 1,2-ditetradecanoyl-sn-glycerol 3-phosphate -> 1,2-Diacyl-sn-glycerol (ditetradecanoyl, n-C14:0) + Phosphate  (cytosol)

47. Diacylglycerol kinase (n-C14:0)
   1,2-Diacyl-sn-glycerol (ditetradecanoyl, n-C14:0) + ATP C10H12N5O13P3 -> 1,2-ditetradecanoyl-sn-glycerol 3-phosphate + ADP C10H12N5O10P2 + H+  (cytosol)

48. CDP-Diacylglycerol pyrophostatase (n-C16:1), EC 3.6.1.26
   CDP-1,2-dihexadec-9-enoylglycerol + H2O -> 2 H+ + 1,2-dihexadec-9-enoyl-sn-glycerol 3-phosphate + CMP C9H12N3O8P  (cytosol)

49. Cardiolipin hydrolase (periplasm, n-C12:0)
   Cardiolipin (tetradodecanoyl, n-C12:0) + H2O -> Phosphatidylglycerol (didodecanoyl, n-C12:0) + 1,2-didodecanoyl-sn-glycerol 3-phosphate + H+  (periplasm)

50. Phosphatidate phosphatase (periplasmic, n-C12:0)
   H2O + 1,2-didodecanoyl-sn-glycerol 3-phosphate -> 1,2-Diacyl-sn-glycerol (didodecanoyl, n-C12:0) + Phosphate  (periplasm)

51. Phospholipase A1 (phosphatidylglycerol, n-C12:0) (periplasm)
   H2O + Phosphatidylglycerol (didodecanoyl, n-C12:0) -> Dodecanoate (n-C12:0) + H+ + 2-Acyl-sn-glycero-3-phosphoglycerol (n-C12:0)  (periplasm)

52. Diacylglycerol kinase (n-C12:0)
   1,2-Diacyl-sn-glycerol (didodecanoyl, n-C12:0) + ATP C10H12N5O13P3 -> ADP C10H12N5O10P2 + H+ + 1,2-didodecanoyl-sn-glycerol 3-phosphate  (cytosol)

53. Diacylglycerol kinase (n-C18:0)
   1,2-Diacyl-sn-glycerol (dioctadecanoyl, n-C18:0) + ATP C10H12N5O13P3 -> ADP C10H12N5O10P2 + H+ + 1,2-dioctadecanoyl-sn-glycerol 3-phosphate  (cytosol)

54. Glycerophosphodiester phosphodiesterase (Glycerophosphocholine), EC 3.1.4.2, 3.1.4.46
   Sn-Glycero-3-phosphocholine + H2O -> Choline C5H14NO + H+ + Glycerol 3-phosphate  (cytosol)

55. Glycerophosphodiester phosphodiesterase (Glycerophosphocholine), EC 3.1.4.2, 3.1.4.46
   Sn-Glycero-3-phosphocholine + H2O -> Glycerol 3-phosphate + Choline C5H14NO + H+  (periplasm)

56. Glycerophosphodiester phosphodiesterase (Glycerophosphoinositol), EC 3.1.4.44
   Sn-Glycero-3-phospho-1-inositol + H2O -> Glycerol 3-phosphate + Myo-Inositol + H+  (periplasm)

57. Lysophospholipase L1 (2-acylglycerophosphotidate, n-C12:0) (periplasm), EC 3.1.1.5
   1-dodecanoyl-sn-glycerol 3-phosphate + H2O -> Glycerol 3-phosphate + Dodecanoate (n-C12:0) + H+  (periplasm)

58. Lysophospholipase L1 (2-acylglycerophosphotidate, n-C14:1) (periplasm), EC 3.1.1.5
   1-tetradec-7-enoyl-sn-glycerol 3-phosphate + H2O -> Glycerol 3-phosphate + Tetradecenoate (n-C14:1) + H+  (periplasm)

59. Lysophospholipase L1 (2-acylglycerophosphotidate, n-C16:0) (periplasm), EC 3.1.1.5
   1-hexadecanoyl-sn-glycerol 3-phosphate + H2O -> Hexadecanoate (n-C16:0) + Glycerol 3-phosphate + H+  (periplasm)

60. Lysophospholipase L1 (2-acylglycerophosphoethanolamine, n-C16:1) (periplasm)
   1-Acyl-sn-glycero-3-phosphoethanolamine (n-C16:1) + H2O -> Hexadecenoate (n-C16:1) + H+ + Sn-Glycero-3-phosphoethanolamine  (periplasm)

61. Lysophospholipase L1 (2-acylglycerophosphoethanolamine, n-C18:0) (periplasm)
   1-Acyl-sn-glycero-3-phosphoethanolamine (n-C18:0) + H2O -> Octadecanoate (n-C18:0) + H+ + Sn-Glycero-3-phosphoethanolamine  (periplasm)

62. Lysophospholipase L2 (2-acylglycerophosphotidate, n-C12:0), EC 3.1.1.5
   2-dodecanoyl-sn-glycerol 3-phosphate + H2O -> Dodecanoate (n-C12:0) + 2 H+ + Glycerol 3-phosphate  (cytosol)

63. Lysophospholipase L2 (2-acylglycerophosphotidate, n-C14:1), EC 3.1.1.5
   2-tetradec-7-enoyl-sn-glycerol 3-phosphate + H2O -> 2 H+ + Tetradecenoate (n-C14:1) + Glycerol 3-phosphate  (cytosol)

64. 2-acyl-glycerophospho-glycerol acyltransferase (n-C14:1)
   2-Acyl-sn-glycero-3-phosphoglycerol (n-C14:1) + ATP C10H12N5O13P3 + Tetradecenoate (n-C14:1) -> Diphosphate + AMP C10H12N5O7P + Phosphatidylglycerol (ditetradec-7-enoyl, n-C14:1)  (cytosol)

65. Lysophospholipase L2 (acyltransferase, 2-acyl-glycerophosphoethanolamine, n-C14:1)
   2-Acyl-sn-glycero-3-phosphoethanolamine (n-C14:1) + Phosphatidylglycerol (ditetradec-7-enoyl, n-C14:1) -> Sn-Glycero-3-phosphoethanolamine + Acyl phosphatidylglycerol (n-C14:1)  (cytosol)

66. Lysophospholipase L2 (2-acylglycerophosphotidate, n-C16:0), EC 3.1.1.5
   2-hexadecanoyl-sn-glycerol 3-phosphate + H2O -> 2 H+ + Hexadecanoate (n-C16:0) + Glycerol 3-phosphate  (cytosol)

67. 2-acyl-glycerophospho-ethanolamine acyltransferase (n-C16:0), EC 2.3.1.40
   2-Acyl-sn-glycero-3-phosphoethanolamine (n-C16:0) + ATP C10H12N5O13P3 + Hexadecanoate (n-C16:0) -> Phosphatidylethanolamine (dihexadecanoyl, n-C16:0) + Diphosphate + AMP C10H12N5O7P  (cytosol)

68. Lysophospholipase L2 (2-acylglycerophosphotidate, n-C16:1)
   2-hexadec-9-enoyl-sn-glycerol 3-phosphate + H2O -> 2 H+ + Hexadecenoate (n-C16:1) + Glycerol 3-phosphate  (cytosol)

69. 2-acyl-glycerophospho-ethanolamine acyltransferase (n-C16:1)
   2-Acyl-sn-glycero-3-phosphoethanolamine (n-C16:1) + ATP C10H12N5O13P3 + Hexadecenoate (n-C16:1) -> Phosphatidylethanolamine (dihexadec-9enoyl, n-C16:1) + Diphosphate + AMP C10H12N5O7P  (cytosol)

70. Cyclopropane fatty acid synthase (Phosphatidylethanolamine, n-C16:0), EC 2.1.1.79
   2 S-Adenosyl-L-methionine + Phosphatidylethanolamine (dihexadec-9enoyl, n-C16:1) -> 2 H+ + Cyclopropane phosphatidylethanolamine (dihexadec-9,10-cyclo-anoyl, n-C16:0 cyclo) + 2 S-Adenosyl-L-homocysteine  (cytosol)

71. 2-acyl-glycerophospho-glycerol acyltransferase (n-C16:1)
   2-Acyl-sn-glycero-3-phosphoglycerol (n-C16:1) + ATP C10H12N5O13P3 + Hexadecenoate (n-C16:1) -> Diphosphate + AMP C10H12N5O7P + Phosphatidylglycerol (dihexadec-9-enoyl, n-C16:1)  (cytosol)

72. Cyclopropane fatty acid synthase (Phosphatidylglycerol, n-C16:0), EC 2.1.1.79
   2 S-Adenosyl-L-methionine + Phosphatidylglycerol (dihexadec-9-enoyl, n-C16:1) -> 2 H+ + Cyclopropane phosphatidylglycerol (dihexadec-9,10-cyclo-anoyl, n-C16:0 cyclo) + 2 S-Adenosyl-L-homocysteine  (cytosol)

73. Lysophospholipase L2 (acyltransferase, 2-acyl-glycerophosphoethanolamine, n-C16:1)
   2-Acyl-sn-glycero-3-phosphoethanolamine (n-C16:1) + Phosphatidylglycerol (dihexadec-9-enoyl, n-C16:1) -> Sn-Glycero-3-phosphoethanolamine + Acyl phosphatidylglycerol (n-C16:1)  (cytosol)

74. Lysophospholipase L2 (2-acylglycerophosphotidate, n-C18:0), EC 3.1.1.5
   2-octadecanoyl-sn-glycerol 3-phosphate + H2O -> 2 H+ + Octadecanoate (n-C18:0) + Glycerol 3-phosphate  (cytosol)

75. 2-acyl-glycerophospho-ethanolamine acyltransferase (n-C18:0), EC 2.3.1.40
   2-Acyl-sn-glycero-3-phosphoethanolamine (n-C18:0) + ATP C10H12N5O13P3 + Octadecanoate (n-C18:0) -> Phosphatidylethanolamine (dioctadecanoyl, n-C18:0) + Diphosphate + AMP C10H12N5O7P  (cytosol)

76. Lysophospholipase L2 (2-acylglycerophosphotidate, n-C18:1)
   2-octadec-11-enoyl-sn-glycerol 3-phosphate + H2O -> 2 H+ + Octadecenoate (n-C18:1) + Glycerol 3-phosphate  (cytosol)

77. 2-acyl-glycerophospho-ethanolamine acyltransferase (n-C18:1)
   2-Acyl-sn-glycero-3-phosphoethanolamine (n-C18:1) + ATP C10H12N5O13P3 + Octadecenoate (n-C18:1) -> Phosphatidylethanolamine (dioctadec-11-enoyl, n-C18:1) + Diphosphate + AMP C10H12N5O7P  (cytosol)

78. 2-acyl-glycerophospho-glycerol acyltransferase (n-C18:1)
   2-Acyl-sn-glycero-3-phosphoglycerol (n-C18:1) + ATP C10H12N5O13P3 + Octadecenoate (n-C18:1) -> Diphosphate + Phosphatidylglycerol (dioctadec-11-enoyl, n-C18:1) + AMP C10H12N5O7P  (cytosol)

79. Lysophospholipase L2 (2-acylglycerophosphoethanolamine, n-C12:0)
   2-Acyl-sn-glycero-3-phosphoethanolamine (n-C12:0) + H2O -> Sn-Glycero-3-phosphoethanolamine + Dodecanoate (n-C12:0) + H+  (cytosol)

80. Lysophospholipase L2 (2-acylglycerophosphoethanolamine, n-C16:0), EC 3.1.1.5
   2-Acyl-sn-glycero-3-phosphoethanolamine (n-C16:0) + H2O -> Sn-Glycero-3-phosphoethanolamine + H+ + Hexadecanoate (n-C16:0)  (cytosol)

81. Lysophospholipase L2 (2-acylglycerophosphoethanolamine, n-C16:1)
   2-Acyl-sn-glycero-3-phosphoethanolamine (n-C16:1) + H2O -> Sn-Glycero-3-phosphoethanolamine + H+ + Hexadecenoate (n-C16:1)  (cytosol)

82. Lysophospholipase L2 (2-acylglycerophosphoethanolamine, n-C18:0), EC 3.1.1.5
   2-Acyl-sn-glycero-3-phosphoethanolamine (n-C18:0) + H2O -> Sn-Glycero-3-phosphoethanolamine + H+ + Octadecanoate (n-C18:0)  (cytosol)

83. Lysophospholipase L2 (2-acylglycerophosphoethanolamine, n-C18:1)
   2-Acyl-sn-glycero-3-phosphoethanolamine (n-C18:1) + H2O -> Sn-Glycero-3-phosphoethanolamine + H+ + Octadecenoate (n-C18:1)  (cytosol)

84. Lysophospholipase L2 (2-acylglycerophosphoglycerol, n-C12:0)
   2-Acyl-sn-glycero-3-phosphoglycerol (n-C12:0) + H2O -> Dodecanoate (n-C12:0) + H+ + Glycerophosphoglycerol  (cytosol)

85. Lysophospholipase L2 (2-acylglycerophosphoglycerol, n-C18:0)
   2-Acyl-sn-glycero-3-phosphoglycerol (n-C18:0) + H2O -> H+ + Octadecanoate (n-C18:0) + Glycerophosphoglycerol  (cytosol)

86. Lysophospholipase L2 (2-acylglycerophosphoglycerol, n-C18:1)
   2-Acyl-sn-glycero-3-phosphoglycerol (n-C18:1) + H2O -> H+ + Glycerophosphoglycerol + Octadecenoate (n-C18:1)  (cytosol)

87. Phosphatidylglycerol phosphate phosphatase (n-C14:0), EC 3.1.3.27
   H2O + Phosphatidylglycerophosphate (didodecanoyl, n-C12:0) -> Phosphatidylglycerol (didodecanoyl, n-C12:0) + Phosphate  (cytosol)

88. Lysophospholipase L2 (acyltransferase, 2-acyl-glycerophosphoethanolamine, n-C12:0)
   2-Acyl-sn-glycero-3-phosphoethanolamine (n-C12:0) + Phosphatidylglycerol (didodecanoyl, n-C12:0) -> Sn-Glycero-3-phosphoethanolamine + Acyl phosphatidylglycerol (n-C12:0)  (cytosol)

89. Phosphatidylglycerol phosphate phosphatase (n-C14:1)
   H2O + Phosphatidylglycerophosphate (ditetradec-7-enoyl, n-C14:1) -> Phosphate + Phosphatidylglycerol (ditetradec-7-enoyl, n-C14:1)  (cytosol)

90. Phosphatidylglycerol phosphate phosphatase (periplasm, n-C14:1)
   H2O + Phosphatidylglycerophosphate (ditetradec-7-enoyl, n-C14:1) -> Phosphatidylglycerol (ditetradec-7-enoyl, n-C14:1) + Phosphate  (periplasm)

91. Cardiolipin synthase (periplasmic, n-C14:1)
   2 Phosphatidylglycerol (ditetradec-7-enoyl, n-C14:1) <-> Cardiolipin (tetratetradec-7-enoyl, n-C14:1) + Glycerol  (periplasm)

92. Cardiolipin hydrolase (periplasm, n-C14:1)
   Cardiolipin (tetratetradec-7-enoyl, n-C14:1) + H2O -> Phosphatidylglycerol (ditetradec-7-enoyl, n-C14:1) + 1,2-ditetradec-7-enoyl-sn-glycerol 3-phosphate + H+  (periplasm)

93. Phospholipase A1 (phosphatidate, n-C14:1) (periplasm), EC 3.1.1.32
   H2O + 1,2-ditetradec-7-enoyl-sn-glycerol 3-phosphate -> 2-tetradec-7-enoyl-sn-glycerol 3-phosphate + Tetradecenoate (n-C14:1)  (periplasm)

94. Phospholipase A2 (phosphatidylglycerol, n-C14:1) (periplasm)
   H2O + Phosphatidylglycerol (ditetradec-7-enoyl, n-C14:1) -> 1-Acyl-sn-glycero-3-phosphoglycerol (n-C14:1) + Tetradecenoate (n-C14:1) + H+  (periplasm)

95. Cardiolipin synthase (periplasmic, n-C14:0)
   2 Phosphatidylglycerol (ditetradecanoyl, n-C14:0) <-> Glycerol + Cardiolipin (tetratetradecanoyl, n-C14:0)  (periplasm)

96. Cardiolipin hydrolase (periplasm, n-C14:0)
   Cardiolipin (tetratetradecanoyl, n-C14:0) + H2O -> Phosphatidylglycerol (ditetradecanoyl, n-C14:0) + 1,2-ditetradecanoyl-sn-glycerol 3-phosphate + H+  (periplasm)

97. Phosphatidate phosphatase (periplasmic, n-C14:0)
   H2O + 1,2-ditetradecanoyl-sn-glycerol 3-phosphate -> 1,2-Diacyl-sn-glycerol (ditetradecanoyl, n-C14:0) + Phosphate  (periplasm)

98. Phospholipase A2 (phosphatidate, n-C14:0) (periplasm), EC 3.1.1.4
   H2O + 1,2-ditetradecanoyl-sn-glycerol 3-phosphate -> Tetradecanoate (n-C14:0) + 1-tetradecanoyl-sn-glycerol 3-phosphate + H+  (periplasm)

99. Lysophospholipase L1 (2-acylglycerophosphotidate, n-C14:0) (periplasm), EC 3.1.1.5
   1-tetradecanoyl-sn-glycerol 3-phosphate + H2O -> Tetradecanoate (n-C14:0) + Glycerol 3-phosphate + H+  (periplasm)

100. Phospholipase A2 (phosphatidylglycerol, n-C14:0) (periplasm)
   H2O + Phosphatidylglycerol (ditetradecanoyl, n-C14:0) -> Tetradecanoate (n-C14:0) + H+ + 1-Acyl-sn-glycero-3-phosphoglycerol (n-C14:0)  (periplasm)

101. Lysophospholipase L1 (2-acylglycerophosphoglycerol, n-C14:0) (periplasm)
   1-Acyl-sn-glycero-3-phosphoglycerol (n-C14:0) + H2O -> Tetradecanoate (n-C14:0) + H+ + Glycerophosphoglycerol  (periplasm)

102. Cardiolipin synthase (periplasmic, n-C16:0)
   2 Phosphatidylglycerol (dihexadecanoyl, n-C16:0) <-> Cardiolipin (tetrahexadecanoyl, n-C16:0) + Glycerol  (periplasm)

103. Cardiolipin hydrolase (periplasm, n-C16:0)
   Cardiolipin (tetrahexadecanoyl, n-C16:0) + H2O -> Phosphatidylglycerol (dihexadecanoyl, n-C16:0) + 1,2-dihexadecanoyl-sn-glycerol 3-phosphate + H+  (periplasm)

104. Phospholipase A1 (phosphatidate, n-C16:0) (periplasm), EC 3.1.1.32
   H2O + 1,2-dihexadecanoyl-sn-glycerol 3-phosphate -> 2-hexadecanoyl-sn-glycerol 3-phosphate + Hexadecanoate (n-C16:0)  (periplasm)

105. Apolipoprotein N-acyltransferase (phosphatidylglycerol, periplasm)
   Applipoprotein + Phosphatidylglycerol (dihexadecanoyl, n-C16:0) -> Lipoprotein + 2-Acyl-sn-glycero-3-phosphoglycerol (n-C16:0)  (periplasm)

106. Phospholipase A2 (phosphatidylglycerol, n-C16:0) (periplasm)
   H2O + Phosphatidylglycerol (dihexadecanoyl, n-C16:0) -> Hexadecanoate (n-C16:0) + 1-Acyl-sn-glycero-3-phosphoglycerol (n-C16:0) + H+  (periplasm)

107. Lysophospholipase L1 (2-acylglycerophosphoglycerol, n-C16:0) (periplasm)
   1-Acyl-sn-glycero-3-phosphoglycerol (n-C16:0) + H2O -> Hexadecanoate (n-C16:0) + H+ + Glycerophosphoglycerol  (periplasm)

108. Cardiolipin synthase (periplasmic, n-C16:1)
   2 Phosphatidylglycerol (dihexadec-9-enoyl, n-C16:1) <-> Cardiolipin (tetrahexadec-9-enoyl, n-C16:1) + Glycerol  (periplasm)

109. Cardiolipin synthase (periplasmic, n-C18:0)
   2 Phosphatidylglycerol (dioctadecanoyl, n-C18:0) <-> Glycerol + Cardiolipin (tetraoctadecanoyl, n-C18:0)  (periplasm)

110. Cardiolipin hydrolase (periplasm, n-C18:0)
   Cardiolipin (tetraoctadecanoyl, n-C18:0) + H2O -> Phosphatidylglycerol (dioctadecanoyl, n-C18:0) + 1,2-dioctadecanoyl-sn-glycerol 3-phosphate + H+  (periplasm)

111. Phosphatidate phosphatase (periplasmic, n-C18:0)
   H2O + 1,2-dioctadecanoyl-sn-glycerol 3-phosphate -> Phosphate + 1,2-Diacyl-sn-glycerol (dioctadecanoyl, n-C18:0)  (periplasm)

112. Phospholipase A1 (phosphatidate, n-C18:0) (periplasm), EC 3.1.1.32
   H2O + 1,2-dioctadecanoyl-sn-glycerol 3-phosphate -> 2-octadecanoyl-sn-glycerol 3-phosphate + Octadecanoate (n-C18:0)  (periplasm)

113. Phospholipase A2 (phosphatidate, n-C18:0) (periplasm), EC 3.1.1.4
   H2O + 1,2-dioctadecanoyl-sn-glycerol 3-phosphate -> 1-octadecanoyl-sn-glycerol 3-phosphate + Octadecanoate (n-C18:0) + H+  (periplasm)

114. Lysophospholipase L1 (2-acylglycerophosphotidate, n-C18:0) (periplasm), EC 3.1.1.5
   1-octadecanoyl-sn-glycerol 3-phosphate + H2O -> Glycerol 3-phosphate + Octadecanoate (n-C18:0) + H+  (periplasm)

115. Phospholipase A2 (phosphatidylglycerol, n-C18:0) (periplasm)
   H2O + Phosphatidylglycerol (dioctadecanoyl, n-C18:0) -> 1-Acyl-sn-glycero-3-phosphoglycerol (n-C18:0) + Octadecanoate (n-C18:0) + H+  (periplasm)

116. Lysophospholipase L1 (2-acylglycerophosphoglycerol, n-C18:0) (periplasm)
   1-Acyl-sn-glycero-3-phosphoglycerol (n-C18:0) + H2O -> Octadecanoate (n-C18:0) + H+ + Glycerophosphoglycerol  (periplasm)

117. Phosphatidylglycerol phosphate phosphatase (periplasm, n-C16:0), EC 3.1.3.27
   H2O + Phosphatidylglycerophosphate (dihexadecanoyl, n-C16:0) -> Phosphate + Phosphatidylglycerol (dihexadecanoyl, n-C16:0)  (periplasm)

118. Phosphatidylglycerol phosphate phosphatase (periplasm, n-C16:1), EC 3.1.3.27
   H2O + Phosphatidylglycerophosphate (dihexadec-9-enoyl, n-C16:1) -> Phosphatidylglycerol (dihexadec-9-enoyl, n-C16:1) + Phosphate  (periplasm)

119. Phospholipase A1 (phosphatidylglycerol, n-C16:1) (periplasm)
   H2O + Phosphatidylglycerol (dihexadec-9-enoyl, n-C16:1) -> 2-Acyl-sn-glycero-3-phosphoglycerol (n-C16:1) + Hexadecenoate (n-C16:1) + H+  (periplasm)

120. Phospholipase A2 (phosphatidylglycerol, n-C16:1) (periplasm)
   H2O + Phosphatidylglycerol (dihexadec-9-enoyl, n-C16:1) -> 1-Acyl-sn-glycero-3-phosphoglycerol (n-C16:1) + Hexadecenoate (n-C16:1) + H+  (periplasm)

121. Lysophospholipase L1 (2-acylglycerophosphoglycerol, n-C16:1) (periplasm)
   1-Acyl-sn-glycero-3-phosphoglycerol (n-C16:1) + H2O -> Hexadecenoate (n-C16:1) + H+ + Glycerophosphoglycerol  (periplasm)

122. Phosphatidylglycerol phosphate phosphatase (n-C18:0), EC 3.1.3.27
   H2O + Phosphatidylglycerophosphate (dioctadecanoyl, n-C18:0) -> Phosphatidylglycerol (dioctadecanoyl, n-C18:0) + Phosphate  (cytosol)

123. Lysophospholipase L2 (acyltransferase, 2-acyl-glycerophosphoethanolamine, n-C18:0)
   2-Acyl-sn-glycero-3-phosphoethanolamine (n-C18:0) + Phosphatidylglycerol (dioctadecanoyl, n-C18:0) -> Sn-Glycero-3-phosphoethanolamine + Acyl phosphatidylglycerol (n-C18:0)  (cytosol)

124. Lysophospholipase L2 (acyltransferase, 2-acyl-glycerophosphoglycerol, n-C18:0)
   2-Acyl-sn-glycero-3-phosphoglycerol (n-C18:0) + Phosphatidylglycerol (dioctadecanoyl, n-C18:0) -> Glycerophosphoglycerol + Acyl phosphatidylglycerol (n-C18:0)  (cytosol)

125. Phosphatidylglycerol phosphate phosphatase (periplasm, n-C18:1), EC 3.1.3.27
   H2O + Phosphatidylglycerophosphate (dioctadec-11-enoyl, n-C18:1) -> Phosphatidylglycerol (dioctadec-11-enoyl, n-C18:1) + Phosphate  (periplasm)

126. Phospholipase A1 (phosphatidylglycerol, n-C18:1) (periplasm)
   H2O + Phosphatidylglycerol (dioctadec-11-enoyl, n-C18:1) -> Octadecenoate (n-C18:1) + H+ + 2-Acyl-sn-glycero-3-phosphoglycerol (n-C18:1)  (periplasm)

127. Phospholipase A1 (phosphatidate, n-C16:1) (periplasm)
   H2O + 1,2-dihexadec-9-enoyl-sn-glycerol 3-phosphate -> Hexadecenoate (n-C16:1) + 2-hexadec-9-enoyl-sn-glycerol 3-phosphate  (periplasm)

128. Phospholipase A1 (phosphatidylethanolamine, n-C12:0) (periplasm)
   H2O + Phosphatidylethanolamine (didodecanoyl, n-C12:0) -> Dodecanoate (n-C12:0) + 2-Acyl-sn-glycero-3-phosphoethanolamine (n-C12:0) + H+  (periplasm)

129. Phospholipase A1 (phosphatidylethanolamine, n-C14:1) (periplasm)
   H2O + Phosphatidylethanolamine (ditetradec-7-enoyl, n-C14:1) -> Tetradecenoate (n-C14:1) + 2-Acyl-sn-glycero-3-phosphoethanolamine (n-C14:1) + H+  (periplasm)

130. Phospholipase A1 (phosphatidylethanolamine, n-C16:0) (periplasm), EC 3.1.1.32
   H2O + Phosphatidylethanolamine (dihexadecanoyl, n-C16:0) -> 2-Acyl-sn-glycero-3-phosphoethanolamine (n-C16:0) + Hexadecanoate (n-C16:0) + H+  (periplasm)

131. Phospholipase A1 (phosphatidylethanolamine, n-C18:0) (periplasm), EC 3.1.1.32
   H2O + Phosphatidylethanolamine (dioctadecanoyl, n-C18:0) -> 2-Acyl-sn-glycero-3-phosphoethanolamine (n-C18:0) + Octadecanoate (n-C18:0) + H+  (periplasm)

132. Phospholipase A1 (phosphatidylethanolamine, n-C18:1) (periplasm)
   H2O + Phosphatidylethanolamine (dioctadec-11-enoyl, n-C18:1) -> Octadecenoate (n-C18:1) + 2-Acyl-sn-glycero-3-phosphoethanolamine (n-C18:1) + H+  (periplasm)

133. Phospholipase A2 (phosphatidate, n-C16:1) (periplasm)
   H2O + 1,2-dihexadec-9-enoyl-sn-glycerol 3-phosphate -> 1-hexadec-9-enoyl-sn-glycerol 3-phosphate + Hexadecenoate (n-C16:1) + H+  (periplasm)

134. Lysophospholipase L1 (2-acylglycerophosphotidate, n-C16:1) (periplasm)
   1-hexadec-9-enoyl-sn-glycerol 3-phosphate + H2O -> Glycerol 3-phosphate + Hexadecenoate (n-C16:1) + H+  (periplasm)

135. Phospholipase A2 (phosphatidate, n-C18:1) (periplasm)
   H2O + 1,2-dioctadec-11-enoyl-sn-glycerol 3-phosphate -> Octadecenoate (n-C18:1) + 1-octadec-11-enoyl-sn-glycerol 3-phosphate + H+  (periplasm)

136. Phospholipase A2 (phosphatidylethanolamine, n-C12:0) (periplasm)
   H2O + Phosphatidylethanolamine (didodecanoyl, n-C12:0) -> Dodecanoate (n-C12:0) + 1-Acyl-sn-glycero-3-phosphoethanolamine (n-C12:0) + H+  (periplasm)

137. Lysophospholipase L1 (2-acylglycerophosphoethanolamine, n-C12:0) (periplasm)
   1-Acyl-sn-glycero-3-phosphoethanolamine (n-C12:0) + H2O -> Dodecanoate (n-C12:0) + H+ + Sn-Glycero-3-phosphoethanolamine  (periplasm)

138. Phospholipase A2 (phosphatidylethanolamine, n-C14:0) (periplasm)
   H2O + Phosphatidylethanolamine (ditetradecanoyl, n-C14:0) -> Tetradecanoate (n-C14:0) + 1-Acyl-sn-glycero-3-phosphoethanolamine (n-C14:0) + H+  (periplasm)

139. Lysophospholipase L1 (2-acylglycerophosphoethanolamine, n-C14:0) (periplasm)
   1-Acyl-sn-glycero-3-phosphoethanolamine (n-C14:0) + H2O -> Tetradecanoate (n-C14:0) + H+ + Sn-Glycero-3-phosphoethanolamine  (periplasm)

140. Phospholipase A2 (phosphatidylethanolamine, n-C16:0) (periplasm)
   H2O + Phosphatidylethanolamine (dihexadecanoyl, n-C16:0) -> Hexadecanoate (n-C16:0) + 1-Acyl-sn-glycero-3-phosphoethanolamine (n-C16:0) + H+  (periplasm)

141. Phospholipase A2 (phosphatidylethanolamine, n-C18:1) (periplasm)
   H2O + Phosphatidylethanolamine (dioctadec-11-enoyl, n-C18:1) -> Octadecenoate (n-C18:1) + 1-Acyl-sn-glycero-3-phosphoethanolamine (n-C18:1) + H+  (periplasm)

142. Phosphatidylserine decarboxylase (n-C14:0)
   H+ + Phosphatidylserine (ditetradecanoyl, n-C14:0) -> CO2 + Phosphatidylethanolamine (ditetradecanoyl, n-C14:0)  (cytosol)

143. Phosphatidylserine decarboxylase (n-C14:1)
   H+ + Phosphatidylserine (ditetradec-7-enoyl, n-C14:1) -> CO2 + Phosphatidylethanolamine (ditetradec-7-enoyl, n-C14:1)  (cytosol)

144. Phosphatidylserine syntase (n-C16:0), EC 2.7.8.8
   CDP-1,2-dihexadecanoylglycerol + ser-L -> Phosphatidylserine (dihexadecanoyl, n-C16:0) + H+ + CMP C9H12N3O8P  (cytosol)

145. Phosphatidylserine syntase (n-C16:1), EC 2.7.8.8
   CDP-1,2-dihexadec-9-enoylglycerol + ser-L -> H+ + Phosphatidylserine (dihexadec-9-enoyl, n-C16:1) + CMP C9H12N3O8P  (cytosol)

146. Phosphatidylserine decarboxylase (n-C16:1), EC 4.1.1.65
   H+ + Phosphatidylserine (dihexadec-9-enoyl, n-C16:1) -> CO2 + Phosphatidylethanolamine (dihexadec-9enoyl, n-C16:1)  (cytosol)

Subsystem: Glycerophospholipid metabolism